One subsystem of ModelinRefCondition_thf_c (bgoli/cbmpy-dev), a genome-scale metabolic model of an organism or community that the file does not name: 3 reactions.
The model file names no subsystems; reactions are grouped by the subsystem or pathway that their identifiers have in BiGG, VMH, KEGG or MetaCyc, so a group may be only a fragment of its pathway.

1. 2C-methyl-D-erythritol 2,4 cyclodiphosphate dehydratase
   NADPH + 2-C-methyl-D-erythritol 2,4-cyclodiphosphate → H2O + NADP+ + 1-hydroxy-2-methyl-2-(E)-butenyl 4-diphosphate  (cytosol)

2. 1-hydroxy-2-methyl-2-(E)-butenyl 4-diphosphate reductase (ipdp), EC 1.17.1.2
   H+ + NADPH + 1-hydroxy-2-methyl-2-(E)-butenyl 4-diphosphate → H2O + NADP+ + Isopentenyl diphosphate  (cytosol)

3. 1-hydroxy-2-methyl-2-(E)-butenyl 4-diphosphate reductase (dmpp), EC 1.17.1.2
   H+ + NADPH + 1-hydroxy-2-methyl-2-(E)-butenyl 4-diphosphate → H2O + NADP+ + Dimethylallyl diphosphate  (cytosol)

Subsystem: Terpenoid backbone biosynthesis